iML1515_TRBA (SchubertP/DeleteriousGenes): Reactions with no subsystem (part 79 of 92)
Organism: Escherichia coli str. K-12 substr. MG1655
7191 reactions and 153 genes.

reaction | equation | compartment | EC | gene rule | PMID
production reaction for b3583 (µmol) | 0.001 N-Formylmethionyl-tRNA + 0.463 GTP + 0.696 H2O + 0.028 L-Alanyl-tRNA(Ala) + 0.002 L-Cysteinyl-tRNA(Cys) + 0.01 L-Aspartyl-tRNA(Asp) + 0.017 L-Glutamyl-tRNA(Glu) + 0.005 L-Phenylalanyl-tRNA(Phe) + 0.017 Glycyl-tRNA(Gly) + 0.012 L-Histidyl-tRNA(His) + 0.01 L-Isoleucyl-tRNA(Ile) + 0.008 L-Lysine-tRNA (Lys) + 0.018 L-Leucyl-tRNA(Leu) + 0.007 L-Methionyl-tRNA (Met) + 0.007 L-Asparaginyl-tRNA(Asn) + 0.011 L-Prolyl-tRNA(Pro) + 0.01 L-Glutaminyl-tRNA(Gln) + 0.009 L-Arginyl-tRNA(Arg) + 0.011 L-Seryl-tRNA(Ser) + 0.014 L-Threonyl-tRNA(Thr) + 0.019 L-Valyl-tRNA(Val) + 0.005 L-Tryptophanyl-tRNA(Trp) + 0.011 L-Tyrosyl-tRNA(Tyr) + 0.001 Zinc + 0.231 ATP → 0.008 TRNA(Met) + 0.001 L-Methionine + 0.001 Formate + 0.463 GDP + 0.694 Phosphate + 0.926 H+ + 0.028 TRNA(Ala) + 0.002 TRNA(Cys) + 0.01 TRNA(Asp) + 0.017 TRNA (Glu) + 0.005 TRNA(Phe) + 0.017 TRNA(Gly) + 0.012 TRNA(His) + 0.01 TRNA(Ile) + 0.008 TRNA(Lys) + 0.018 TRNA(Leu) + 0.007 TRNA Asn C10H17O10PR2 + 0.011 TRNA(Pro) + 0.01 TRNA(Gln) + 0.009 TRNA(Arg) + 0.011 TRNA(Ser) + 0.014 TRNA(Thr) + 0.019 TRNA(Val) + 0.005 TRNA(Trp) + 0.011 TRNA(Tyr) + 0.231 capacity pm_translation + 0.231 ADP + 0.0231 capacity pm_folding + macromolecule b3583 (P37680) | cytosol | - | - | -
production reaction for b3588 (µmol) | 0.001 N-Formylmethionyl-tRNA + 1.025 GTP + 1.539 H2O + 0.05 L-Alanyl-tRNA(Ala) + 0.007 L-Cysteinyl-tRNA(Cys) + 0.023 L-Aspartyl-tRNA(Asp) + 0.036 L-Glutamyl-tRNA(Glu) + 0.022 L-Phenylalanyl-tRNA(Phe) + 0.048 Glycyl-tRNA(Gly) + 0.01 L-Histidyl-tRNA(His) + 0.028 L-Isoleucyl-tRNA(Ile) + 0.025 L-Lysine-tRNA (Lys) + 0.049 L-Leucyl-tRNA(Leu) + 0.014 L-Methionyl-tRNA (Met) + 0.021 L-Asparaginyl-tRNA(Asn) + 0.024 L-Prolyl-tRNA(Pro) + 0.023 L-Glutaminyl-tRNA(Gln) + 0.022 L-Arginyl-tRNA(Arg) + 0.023 L-Seryl-tRNA(Ser) + 0.026 L-Threonyl-tRNA(Thr) + 0.035 L-Valyl-tRNA(Val) + 0.007 L-Tryptophanyl-tRNA(Trp) + 0.019 L-Tyrosyl-tRNA(Tyr) + 0.512 ATP → 0.015 TRNA(Met) + 0.001 L-Methionine + 0.001 Formate + 1.025 GDP + 1.537 Phosphate + 2.05 H+ + 0.05 TRNA(Ala) + 0.007 TRNA(Cys) + 0.023 TRNA(Asp) + 0.036 TRNA (Glu) + 0.022 TRNA(Phe) + 0.048 TRNA(Gly) + 0.01 TRNA(His) + 0.028 TRNA(Ile) + 0.025 TRNA(Lys) + 0.049 TRNA(Leu) + 0.021 TRNA Asn C10H17O10PR2 + 0.024 TRNA(Pro) + 0.023 TRNA(Gln) + 0.022 TRNA(Arg) + 0.023 TRNA(Ser) + 0.026 TRNA(Thr) + 0.035 TRNA(Val) + 0.007 TRNA(Trp) + 0.019 TRNA(Tyr) + 0.512 capacity pm_translation + 0.512 ADP + 0.0512 capacity pm_folding + macromolecule b3588 (P37685) | cytosol | - | - | -
production reaction for b3590 (µmol) | 0.001 N-Formylmethionyl-tRNA + 1.229 GTP + 1.845 H2O + 0.067 L-Alanyl-tRNA(Ala) + 0.003 L-Cysteinyl-tRNA(Cys) + 0.042 L-Aspartyl-tRNA(Asp) + 0.043 L-Glutamyl-tRNA(Glu) + 0.016 L-Phenylalanyl-tRNA(Phe) + 0.046 Glycyl-tRNA(Gly) + 0.023 L-Histidyl-tRNA(His) + 0.028 L-Isoleucyl-tRNA(Ile) + 0.021 L-Lysine-tRNA (Lys) + 0.074 L-Leucyl-tRNA(Leu) + 0.014 L-Methionyl-tRNA (Met) + 0.018 L-Asparaginyl-tRNA(Asn) + 0.027 L-Prolyl-tRNA(Pro) + 0.031 L-Glutaminyl-tRNA(Gln) + 0.053 L-Arginyl-tRNA(Arg) + 0.016 L-Seryl-tRNA(Ser) + 0.032 L-Threonyl-tRNA(Thr) + 0.038 L-Valyl-tRNA(Val) + 0.012 L-Tryptophanyl-tRNA(Trp) + 0.01 L-Tyrosyl-tRNA(Tyr) + 0.614 ATP → 0.015 TRNA(Met) + 0.001 L-Methionine + 0.001 Formate + 1.229 GDP + 1.843 Phosphate + 2.458 H+ + 0.067 TRNA(Ala) + 0.003 TRNA(Cys) + 0.042 TRNA(Asp) + 0.043 TRNA (Glu) + 0.016 TRNA(Phe) + 0.046 TRNA(Gly) + 0.023 TRNA(His) + 0.028 TRNA(Ile) + 0.021 TRNA(Lys) + 0.074 TRNA(Leu) + 0.018 TRNA Asn C10H17O10PR2 + 0.027 TRNA(Pro) + 0.031 TRNA(Gln) + 0.053 TRNA(Arg) + 0.016 TRNA(Ser) + 0.032 TRNA(Thr) + 0.038 TRNA(Val) + 0.012 TRNA(Trp) + 0.01 TRNA(Tyr) + 0.614 capacity pm_translation + 0.614 ADP + 0.0614 capacity pm_folding + macromolecule b3590 (P14081) | cytosol | - | - | -
production reaction for b3591 (µmol) | 0.001 N-Formylmethionyl-tRNA + 0.927 GTP + 1.392 H2O + 0.054 L-Alanyl-tRNA(Ala) + 0.006 L-Cysteinyl-tRNA(Cys) + 0.023 L-Aspartyl-tRNA(Asp) + 0.032 L-Glutamyl-tRNA(Glu) + 0.007 L-Phenylalanyl-tRNA(Phe) + 0.031 Glycyl-tRNA(Gly) + 0.011 L-Histidyl-tRNA(His) + 0.018 L-Isoleucyl-tRNA(Ile) + 0.013 L-Lysine-tRNA (Lys) + 0.068 L-Leucyl-tRNA(Leu) + 0.011 L-Methionyl-tRNA (Met) + 0.011 L-Asparaginyl-tRNA(Asn) + 0.02 L-Prolyl-tRNA(Pro) + 0.022 L-Glutaminyl-tRNA(Gln) + 0.036 L-Arginyl-tRNA(Arg) + 0.027 L-Seryl-tRNA(Ser) + 0.027 L-Threonyl-tRNA(Thr) + 0.033 L-Valyl-tRNA(Val) + 0.004 L-Tryptophanyl-tRNA(Trp) + 0.009 L-Tyrosyl-tRNA(Tyr) + 0.001 Pyridoxal 5'-phosphate + 0.463 ATP → 0.012 TRNA(Met) + 0.001 L-Methionine + 0.001 Formate + 0.927 GDP + 1.39 Phosphate + 1.854 H+ + 0.054 TRNA(Ala) + 0.006 TRNA(Cys) + 0.023 TRNA(Asp) + 0.032 TRNA (Glu) + 0.007 TRNA(Phe) + 0.031 TRNA(Gly) + 0.011 TRNA(His) + 0.018 TRNA(Ile) + 0.013 TRNA(Lys) + 0.068 TRNA(Leu) + 0.011 TRNA Asn C10H17O10PR2 + 0.02 TRNA(Pro) + 0.022 TRNA(Gln) + 0.036 TRNA(Arg) + 0.027 TRNA(Ser) + 0.027 TRNA(Thr) + 0.033 TRNA(Val) + 0.004 TRNA(Trp) + 0.009 TRNA(Tyr) + 0.463 capacity pm_translation + 0.463 ADP + 0.0463 capacity pm_folding + macromolecule b3591 (P0A821) | cytosol | - | - | -
production reaction for b3599 (µmol) | 0.001 N-Formylmethionyl-tRNA [cytosol] + 1.275 GTP [cytosol] + 1.914 H2O [cytosol] + 0.064 L-Alanyl-tRNA(Ala) [cytosol] + 0.004 L-Cysteinyl-tRNA(Cys) [cytosol] + 0.027 L-Aspartyl-tRNA(Asp) [cytosol] + 0.034 L-Glutamyl-tRNA(Glu) [cytosol] + 0.029 L-Phenylalanyl-tRNA(Phe) [cytosol] + 0.067 Glycyl-tRNA(Gly) [cytosol] + 0.013 L-Histidyl-tRNA(His) [cytosol] + 0.054 L-Isoleucyl-tRNA(Ile) [cytosol] + 0.031 L-Lysine-tRNA (Lys) [cytosol] + 0.067 L-Leucyl-tRNA(Leu) [cytosol] + 0.025 L-Methionyl-tRNA (Met) [cytosol] + 0.023 L-Asparaginyl-tRNA(Asn) [cytosol] + 0.026 L-Prolyl-tRNA(Pro) [cytosol] + 0.015 L-Glutaminyl-tRNA(Gln) [cytosol] + 0.023 L-Arginyl-tRNA(Arg) [cytosol] + 0.04 L-Seryl-tRNA(Ser) [cytosol] + 0.03 L-Threonyl-tRNA(Thr) [cytosol] + 0.05 L-Valyl-tRNA(Val) [cytosol] + 0.004 L-Tryptophanyl-tRNA(Trp) [cytosol] + 0.011 L-Tyrosyl-tRNA(Tyr) [cytosol] + 0.637 ATP [cytosol] → 0.026 TRNA(Met) [cytosol] + 0.001 L-Methionine [cytosol] + 0.001 Formate [cytosol] + 1.275 GDP [cytosol] + 1.912 Phosphate [cytosol] + 2.55 H+ [cytosol] + 0.064 TRNA(Ala) [cytosol] + 0.004 TRNA(Cys) [cytosol] + 0.027 TRNA(Asp) [cytosol] + 0.034 TRNA (Glu) [cytosol] + 0.029 TRNA(Phe) [cytosol] + 0.067 TRNA(Gly) [cytosol] + 0.013 TRNA(His) [cytosol] + 0.054 TRNA(Ile) [cytosol] + 0.031 TRNA(Lys) [cytosol] + 0.067 TRNA(Leu) [cytosol] + 0.023 TRNA Asn C10H17O10PR2 [cytosol] + 0.026 TRNA(Pro) [cytosol] + 0.015 TRNA(Gln) [cytosol] + 0.023 TRNA(Arg) [cytosol] + 0.04 TRNA(Ser) [cytosol] + 0.03 TRNA(Thr) [cytosol] + 0.05 TRNA(Val) [cytosol] + 0.004 TRNA(Trp) [cytosol] + 0.011 TRNA(Tyr) [cytosol] + 0.637 capacity pm_translation [cytosol] + 0.637 ADP [cytosol] + 0.0637 capacity pm_folding [cytosol] + macromolecule b3599 (P00550) [inner membrane] | several | - | - | -
production reaction for b3600 (µmol) | 0.001 N-Formylmethionyl-tRNA + 0.765 GTP + 1.149 H2O + 0.047 L-Alanyl-tRNA(Ala) + 0.001 L-Cysteinyl-tRNA(Cys) + 0.025 L-Aspartyl-tRNA(Asp) + 0.025 L-Glutamyl-tRNA(Glu) + 0.011 L-Phenylalanyl-tRNA(Phe) + 0.031 Glycyl-tRNA(Gly) + 0.01 L-Histidyl-tRNA(His) + 0.024 L-Isoleucyl-tRNA(Ile) + 0.022 L-Lysine-tRNA (Lys) + 0.036 L-Leucyl-tRNA(Leu) + 0.008 L-Methionyl-tRNA (Met) + 0.015 L-Asparaginyl-tRNA(Asn) + 0.015 L-Prolyl-tRNA(Pro) + 0.017 L-Glutaminyl-tRNA(Gln) + 0.016 L-Arginyl-tRNA(Arg) + 0.015 L-Seryl-tRNA(Ser) + 0.018 L-Threonyl-tRNA(Thr) + 0.037 L-Valyl-tRNA(Val) + 0.002 L-Tryptophanyl-tRNA(Trp) + 0.007 L-Tyrosyl-tRNA(Tyr) + 0.382 ATP → 0.009 TRNA(Met) + 0.001 L-Methionine + 0.001 Formate + 0.765 GDP + 1.147 Phosphate + 1.53 H+ + 0.047 TRNA(Ala) + 0.001 TRNA(Cys) + 0.025 TRNA(Asp) + 0.025 TRNA (Glu) + 0.011 TRNA(Phe) + 0.031 TRNA(Gly) + 0.01 TRNA(His) + 0.024 TRNA(Ile) + 0.022 TRNA(Lys) + 0.036 TRNA(Leu) + 0.015 TRNA Asn C10H17O10PR2 + 0.015 TRNA(Pro) + 0.017 TRNA(Gln) + 0.016 TRNA(Arg) + 0.015 TRNA(Ser) + 0.018 TRNA(Thr) + 0.037 TRNA(Val) + 0.002 TRNA(Trp) + 0.007 TRNA(Tyr) + 0.382 capacity pm_translation + 0.382 ADP + 0.0382 capacity pm_folding + macromolecule b3600 (P09424) | cytosol | - | - | -
production reaction for b3603 (µmol) | 0.001 N-Formylmethionyl-tRNA [cytosol] + 1.103 GTP [cytosol] + 1.656 H2O [cytosol] + 0.071 L-Alanyl-tRNA(Ala) [cytosol] + 0.005 L-Cysteinyl-tRNA(Cys) [cytosol] + 0.014 L-Aspartyl-tRNA(Asp) [cytosol] + 0.008 L-Glutamyl-tRNA(Glu) [cytosol] + 0.043 L-Phenylalanyl-tRNA(Phe) [cytosol] + 0.045 Glycyl-tRNA(Gly) [cytosol] + 0.004 L-Histidyl-tRNA(His) [cytosol] + 0.047 L-Isoleucyl-tRNA(Ile) [cytosol] + 0.018 L-Lysine-tRNA (Lys) [cytosol] + 0.069 L-Leucyl-tRNA(Leu) [cytosol] + 0.014 L-Methionyl-tRNA (Met) [cytosol] + 0.01 L-Asparaginyl-tRNA(Asn) [cytosol] + 0.026 L-Prolyl-tRNA(Pro) [cytosol] + 0.017 L-Glutaminyl-tRNA(Gln) [cytosol] + 0.01 L-Arginyl-tRNA(Arg) [cytosol] + 0.039 L-Seryl-tRNA(Ser) [cytosol] + 0.035 L-Threonyl-tRNA(Thr) [cytosol] + 0.045 L-Valyl-tRNA(Val) [cytosol] + 0.016 L-Tryptophanyl-tRNA(Trp) [cytosol] + 0.015 L-Tyrosyl-tRNA(Tyr) [cytosol] + 0.551 ATP [cytosol] → 0.015 TRNA(Met) [cytosol] + 0.001 L-Methionine [cytosol] + 0.001 Formate [cytosol] + 1.103 GDP [cytosol] + 1.654 Phosphate [cytosol] + 2.206 H+ [cytosol] + 0.071 TRNA(Ala) [cytosol] + 0.005 TRNA(Cys) [cytosol] + 0.014 TRNA(Asp) [cytosol] + 0.008 TRNA (Glu) [cytosol] + 0.043 TRNA(Phe) [cytosol] + 0.045 TRNA(Gly) [cytosol] + 0.004 TRNA(His) [cytosol] + 0.047 TRNA(Ile) [cytosol] + 0.018 TRNA(Lys) [cytosol] + 0.069 TRNA(Leu) [cytosol] + 0.01 TRNA Asn C10H17O10PR2 [cytosol] + 0.026 TRNA(Pro) [cytosol] + 0.017 TRNA(Gln) [cytosol] + 0.01 TRNA(Arg) [cytosol] + 0.039 TRNA(Ser) [cytosol] + 0.035 TRNA(Thr) [cytosol] + 0.045 TRNA(Val) [cytosol] + 0.016 TRNA(Trp) [cytosol] + 0.015 TRNA(Tyr) [cytosol] + 0.551 capacity pm_translation [cytosol] + 0.551 ADP [cytosol] + 0.0551 capacity pm_folding [cytosol] + macromolecule b3603 (P33231) [inner membrane] | several | - | - | -
production reaction for b3605 (µmol) | 0.001 N-Formylmethionyl-tRNA + 0.793 GTP + 1.191 H2O + 0.054 L-Alanyl-tRNA(Ala) + 0.003 L-Cysteinyl-tRNA(Cys) + 0.026 L-Aspartyl-tRNA(Asp) + 0.016 L-Glutamyl-tRNA(Glu) + 0.011 L-Phenylalanyl-tRNA(Phe) + 0.036 Glycyl-tRNA(Gly) + 0.006 L-Histidyl-tRNA(His) + 0.022 L-Isoleucyl-tRNA(Ile) + 0.014 L-Lysine-tRNA (Lys) + 0.043 L-Leucyl-tRNA(Leu) + 0.015 L-Methionyl-tRNA (Met) + 0.014 L-Asparaginyl-tRNA(Asn) + 0.02 L-Prolyl-tRNA(Pro) + 0.01 L-Glutaminyl-tRNA(Gln) + 0.026 L-Arginyl-tRNA(Arg) + 0.022 L-Seryl-tRNA(Ser) + 0.015 L-Threonyl-tRNA(Thr) + 0.025 L-Valyl-tRNA(Val) + 0.007 L-Tryptophanyl-tRNA(Trp) + 0.011 L-Tyrosyl-tRNA(Tyr) + 0.001 FMN + 0.396 ATP → 0.016 TRNA(Met) + 0.001 L-Methionine + 0.001 Formate + 0.793 GDP + 1.189 Phosphate + 1.586 H+ + 0.054 TRNA(Ala) + 0.003 TRNA(Cys) + 0.026 TRNA(Asp) + 0.016 TRNA (Glu) + 0.011 TRNA(Phe) + 0.036 TRNA(Gly) + 0.006 TRNA(His) + 0.022 TRNA(Ile) + 0.014 TRNA(Lys) + 0.043 TRNA(Leu) + 0.014 TRNA Asn C10H17O10PR2 + 0.02 TRNA(Pro) + 0.01 TRNA(Gln) + 0.026 TRNA(Arg) + 0.022 TRNA(Ser) + 0.015 TRNA(Thr) + 0.025 TRNA(Val) + 0.007 TRNA(Trp) + 0.011 TRNA(Tyr) + 0.396 capacity pm_translation + 0.396 ADP + 0.0396 capacity pm_folding + macromolecule b3605 (P33232) | cytosol | - | - | -
production reaction for b3607 (µmol) | 0.001 N-Formylmethionyl-tRNA + 0.547 GTP + 0.822 H2O + 0.032 L-Alanyl-tRNA(Ala) + 0.003 L-Cysteinyl-tRNA(Cys) + 0.014 L-Aspartyl-tRNA(Asp) + 0.015 L-Glutamyl-tRNA(Glu) + 0.006 L-Phenylalanyl-tRNA(Phe) + 0.026 Glycyl-tRNA(Gly) + 0.01 L-Histidyl-tRNA(His) + 0.023 L-Isoleucyl-tRNA(Ile) + 0.012 L-Lysine-tRNA (Lys) + 0.021 L-Leucyl-tRNA(Leu) + 0.009 L-Methionyl-tRNA (Met) + 0.01 L-Asparaginyl-tRNA(Asn) + 0.014 L-Prolyl-tRNA(Pro) + 0.009 L-Glutaminyl-tRNA(Gln) + 0.012 L-Arginyl-tRNA(Arg) + 0.015 L-Seryl-tRNA(Ser) + 0.012 L-Threonyl-tRNA(Thr) + 0.02 L-Valyl-tRNA(Val) + 0.003 L-Tryptophanyl-tRNA(Trp) + 0.007 L-Tyrosyl-tRNA(Tyr) + 0.273 ATP → 0.01 TRNA(Met) + 0.001 L-Methionine + 0.001 Formate + 0.547 GDP + 0.82 Phosphate + 1.094 H+ + 0.032 TRNA(Ala) + 0.003 TRNA(Cys) + 0.014 TRNA(Asp) + 0.015 TRNA (Glu) + 0.006 TRNA(Phe) + 0.026 TRNA(Gly) + 0.01 TRNA(His) + 0.023 TRNA(Ile) + 0.012 TRNA(Lys) + 0.021 TRNA(Leu) + 0.01 TRNA Asn C10H17O10PR2 + 0.014 TRNA(Pro) + 0.009 TRNA(Gln) + 0.012 TRNA(Arg) + 0.015 TRNA(Ser) + 0.012 TRNA(Thr) + 0.02 TRNA(Val) + 0.003 TRNA(Trp) + 0.007 TRNA(Tyr) + 0.273 capacity pm_translation + 0.273 ADP + 0.0273 capacity pm_folding + macromolecule b3607 (P0A9D4) | cytosol | - | - | -
production reaction for b3608 (µmol) | 0.001 N-Formylmethionyl-tRNA + 0.679 GTP + 1.02 H2O + 0.042 L-Alanyl-tRNA(Ala) + 0.004 L-Cysteinyl-tRNA(Cys) + 0.018 L-Aspartyl-tRNA(Asp) + 0.019 L-Glutamyl-tRNA(Glu) + 0.011 L-Phenylalanyl-tRNA(Phe) + 0.034 Glycyl-tRNA(Gly) + 0.008 L-Histidyl-tRNA(His) + 0.016 L-Isoleucyl-tRNA(Ile) + 0.009 L-Lysine-tRNA (Lys) + 0.038 L-Leucyl-tRNA(Leu) + 0.011 L-Methionyl-tRNA (Met) + 0.012 L-Asparaginyl-tRNA(Asn) + 0.013 L-Prolyl-tRNA(Pro) + 0.014 L-Glutaminyl-tRNA(Gln) + 0.024 L-Arginyl-tRNA(Arg) + 0.016 L-Seryl-tRNA(Ser) + 0.02 L-Threonyl-tRNA(Thr) + 0.023 L-Valyl-tRNA(Val) + 0.002 L-Tryptophanyl-tRNA(Trp) + 0.005 L-Tyrosyl-tRNA(Tyr) + 0.339 ATP → 0.012 TRNA(Met) + 0.001 L-Methionine + 0.001 Formate + 0.679 GDP + 1.018 Phosphate + 1.358 H+ + 0.042 TRNA(Ala) + 0.004 TRNA(Cys) + 0.018 TRNA(Asp) + 0.019 TRNA (Glu) + 0.011 TRNA(Phe) + 0.034 TRNA(Gly) + 0.008 TRNA(His) + 0.016 TRNA(Ile) + 0.009 TRNA(Lys) + 0.038 TRNA(Leu) + 0.012 TRNA Asn C10H17O10PR2 + 0.013 TRNA(Pro) + 0.014 TRNA(Gln) + 0.024 TRNA(Arg) + 0.016 TRNA(Ser) + 0.02 TRNA(Thr) + 0.023 TRNA(Val) + 0.002 TRNA(Trp) + 0.005 TRNA(Tyr) + 0.339 capacity pm_translation + 0.339 ADP + 0.0339 capacity pm_folding + macromolecule b3608 (P0A6S7) | cytosol | - | - | -
production reaction for b3612 (µmol) | 0.001 N-Formylmethionyl-tRNA + 1.029 GTP + 1.545 H2O + 0.065 L-Alanyl-tRNA(Ala) + 0.002 L-Cysteinyl-tRNA(Cys) + 0.037 L-Aspartyl-tRNA(Asp) + 0.039 L-Glutamyl-tRNA(Glu) + 0.02 L-Phenylalanyl-tRNA(Phe) + 0.04 Glycyl-tRNA(Gly) + 0.013 L-Histidyl-tRNA(His) + 0.025 L-Isoleucyl-tRNA(Ile) + 0.031 L-Lysine-tRNA (Lys) + 0.039 L-Leucyl-tRNA(Leu) + 0.02 L-Methionyl-tRNA (Met) + 0.02 L-Asparaginyl-tRNA(Asn) + 0.019 L-Prolyl-tRNA(Pro) + 0.014 L-Glutaminyl-tRNA(Gln) + 0.024 L-Arginyl-tRNA(Arg) + 0.02 L-Seryl-tRNA(Ser) + 0.025 L-Threonyl-tRNA(Thr) + 0.043 L-Valyl-tRNA(Val) + 0.003 L-Tryptophanyl-tRNA(Trp) + 0.015 L-Tyrosyl-tRNA(Tyr) + 0.002 Manganese + 0.514 ATP → 0.021 TRNA(Met) + 0.001 L-Methionine + 0.001 Formate + 1.029 GDP + 1.543 Phosphate + 2.058 H+ + 0.065 TRNA(Ala) + 0.002 TRNA(Cys) + 0.037 TRNA(Asp) + 0.039 TRNA (Glu) + 0.02 TRNA(Phe) + 0.04 TRNA(Gly) + 0.013 TRNA(His) + 0.025 TRNA(Ile) + 0.031 TRNA(Lys) + 0.039 TRNA(Leu) + 0.02 TRNA Asn C10H17O10PR2 + 0.019 TRNA(Pro) + 0.014 TRNA(Gln) + 0.024 TRNA(Arg) + 0.02 TRNA(Ser) + 0.025 TRNA(Thr) + 0.043 TRNA(Val) + 0.003 TRNA(Trp) + 0.015 TRNA(Tyr) + 0.514 capacity pm_translation + 0.514 ADP + 0.0514 capacity pm_folding + macromolecule b3612 (P37689) | cytosol | - | - | -
production reaction for b3614 (µmol) | 0.001 N-Formylmethionyl-tRNA + 0.639 GTP + 2.236 H2O + 0.032 L-Alanyl-tRNA(Ala) + 0.001 L-Cysteinyl-tRNA(Cys) + 0.012 L-Aspartyl-tRNA(Asp) + 0.014 L-Glutamyl-tRNA(Glu) + 0.013 L-Phenylalanyl-tRNA(Phe) + 0.014 Glycyl-tRNA(Gly) + 0.009 L-Histidyl-tRNA(His) + 0.018 L-Isoleucyl-tRNA(Ile) + 0.017 L-Lysine-tRNA (Lys) + 0.027 L-Leucyl-tRNA(Leu) + 0.011 L-Methionyl-tRNA (Met) + 0.022 L-Asparaginyl-tRNA(Asn) + 0.025 L-Prolyl-tRNA(Pro) + 0.016 L-Glutaminyl-tRNA(Gln) + 0.018 L-Arginyl-tRNA(Arg) + 0.023 L-Seryl-tRNA(Ser) + 0.012 L-Threonyl-tRNA(Thr) + 0.026 L-Valyl-tRNA(Val) + 0.002 L-Tryptophanyl-tRNA(Trp) + 0.007 L-Tyrosyl-tRNA(Tyr) + 1.595 ATP → 0.012 TRNA(Met) + 0.001 L-Methionine + 0.001 Formate + 0.639 GDP + 2.234 Phosphate + 2.554 H+ + 0.032 TRNA(Ala) + 0.001 TRNA(Cys) + 0.012 TRNA(Asp) + 0.014 TRNA (Glu) + 0.013 TRNA(Phe) + 0.014 TRNA(Gly) + 0.009 TRNA(His) + 0.018 TRNA(Ile) + 0.017 TRNA(Lys) + 0.027 TRNA(Leu) + 0.022 TRNA Asn C10H17O10PR2 + 0.025 TRNA(Pro) + 0.016 TRNA(Gln) + 0.018 TRNA(Arg) + 0.023 TRNA(Ser) + 0.012 TRNA(Thr) + 0.026 TRNA(Val) + 0.002 TRNA(Trp) + 0.007 TRNA(Tyr) + 0.319 capacity pm_translation + 1.595 ADP + 0.0319 capacity pm_folding + 0.319 capacity pm_secretion + macromolecule b3614 (P37691) | cytosol | - | - | -
production reaction for b3616 (µmol) | 0.001 N-Formylmethionyl-tRNA + 0.683 GTP + 1.026 H2O + 0.026 L-Alanyl-tRNA(Ala) + 0.006 L-Cysteinyl-tRNA(Cys) + 0.022 L-Aspartyl-tRNA(Asp) + 0.018 L-Glutamyl-tRNA(Glu) + 0.015 L-Phenylalanyl-tRNA(Phe) + 0.038 Glycyl-tRNA(Gly) + 0.01 L-Histidyl-tRNA(His) + 0.029 L-Isoleucyl-tRNA(Ile) + 0.018 L-Lysine-tRNA (Lys) + 0.023 L-Leucyl-tRNA(Leu) + 0.015 L-Methionyl-tRNA (Met) + 0.014 L-Asparaginyl-tRNA(Asn) + 0.014 L-Prolyl-tRNA(Pro) + 0.005 L-Glutaminyl-tRNA(Gln) + 0.016 L-Arginyl-tRNA(Arg) + 0.015 L-Seryl-tRNA(Ser) + 0.016 L-Threonyl-tRNA(Thr) + 0.029 L-Valyl-tRNA(Val) + 0.006 L-Tryptophanyl-tRNA(Trp) + 0.006 L-Tyrosyl-tRNA(Tyr) + 0.002 Zinc + 0.341 ATP → 0.016 TRNA(Met) + 0.001 L-Methionine + 0.001 Formate + 0.683 GDP + 1.024 Phosphate + 1.366 H+ + 0.026 TRNA(Ala) + 0.006 TRNA(Cys) + 0.022 TRNA(Asp) + 0.018 TRNA (Glu) + 0.015 TRNA(Phe) + 0.038 TRNA(Gly) + 0.01 TRNA(His) + 0.029 TRNA(Ile) + 0.018 TRNA(Lys) + 0.023 TRNA(Leu) + 0.014 TRNA Asn C10H17O10PR2 + 0.014 TRNA(Pro) + 0.005 TRNA(Gln) + 0.016 TRNA(Arg) + 0.015 TRNA(Ser) + 0.016 TRNA(Thr) + 0.029 TRNA(Val) + 0.006 TRNA(Trp) + 0.006 TRNA(Tyr) + 0.341 capacity pm_translation + 0.341 ADP + 0.0341 capacity pm_folding + macromolecule b3616 (P07913) | cytosol | - | - | -
production reaction for b3617 (µmol) | 0.001 N-Formylmethionyl-tRNA + 0.797 GTP + 1.197 H2O + 0.056 L-Alanyl-tRNA(Ala) + 0.006 L-Cysteinyl-tRNA(Cys) + 0.024 L-Aspartyl-tRNA(Asp) + 0.026 L-Glutamyl-tRNA(Glu) + 0.017 L-Phenylalanyl-tRNA(Phe) + 0.037 Glycyl-tRNA(Gly) + 0.01 L-Histidyl-tRNA(His) + 0.024 L-Isoleucyl-tRNA(Ile) + 0.016 L-Lysine-tRNA (Lys) + 0.033 L-Leucyl-tRNA(Leu) + 0.012 L-Methionyl-tRNA (Met) + 0.013 L-Asparaginyl-tRNA(Asn) + 0.007 L-Prolyl-tRNA(Pro) + 0.016 L-Glutaminyl-tRNA(Gln) + 0.025 L-Arginyl-tRNA(Arg) + 0.02 L-Seryl-tRNA(Ser) + 0.016 L-Threonyl-tRNA(Thr) + 0.027 L-Valyl-tRNA(Val) + 0.002 L-Tryptophanyl-tRNA(Trp) + 0.011 L-Tyrosyl-tRNA(Tyr) + 0.001 Pyridoxal 5'-phosphate + 0.398 ATP → 0.013 TRNA(Met) + 0.001 L-Methionine + 0.001 Formate + 0.797 GDP + 1.195 Phosphate + 1.594 H+ + 0.056 TRNA(Ala) + 0.006 TRNA(Cys) + 0.024 TRNA(Asp) + 0.026 TRNA (Glu) + 0.017 TRNA(Phe) + 0.037 TRNA(Gly) + 0.01 TRNA(His) + 0.024 TRNA(Ile) + 0.016 TRNA(Lys) + 0.033 TRNA(Leu) + 0.013 TRNA Asn C10H17O10PR2 + 0.007 TRNA(Pro) + 0.016 TRNA(Gln) + 0.025 TRNA(Arg) + 0.02 TRNA(Ser) + 0.016 TRNA(Thr) + 0.027 TRNA(Val) + 0.002 TRNA(Trp) + 0.011 TRNA(Tyr) + 0.398 capacity pm_translation + 0.398 ADP + 0.0398 capacity pm_folding + macromolecule b3617 (P0AB77) | cytosol | - | - | -
production reaction for b3619 (µmol) | 0.001 N-Formylmethionyl-tRNA + 0.621 GTP + 0.933 H2O + 0.025 L-Alanyl-tRNA(Ala) + 0.002 L-Cysteinyl-tRNA(Cys) + 0.021 L-Aspartyl-tRNA(Asp) + 0.023 L-Glutamyl-tRNA(Glu) + 0.021 L-Phenylalanyl-tRNA(Phe) + 0.028 Glycyl-tRNA(Gly) + 0.005 L-Histidyl-tRNA(His) + 0.017 L-Isoleucyl-tRNA(Ile) + 0.018 L-Lysine-tRNA (Lys) + 0.024 L-Leucyl-tRNA(Leu) + 0.007 L-Methionyl-tRNA (Met) + 0.019 L-Asparaginyl-tRNA(Asn) + 0.008 L-Prolyl-tRNA(Pro) + 0.009 L-Glutaminyl-tRNA(Gln) + 0.011 L-Arginyl-tRNA(Arg) + 0.016 L-Seryl-tRNA(Ser) + 0.014 L-Threonyl-tRNA(Thr) + 0.02 L-Valyl-tRNA(Val) + 0.003 L-Tryptophanyl-tRNA(Trp) + 0.019 L-Tyrosyl-tRNA(Tyr) + 0.001 NADP+ + 0.31 ATP → 0.008 TRNA(Met) + 0.001 L-Methionine + 0.001 Formate + 0.621 GDP + 0.931 Phosphate + 1.242 H+ + 0.025 TRNA(Ala) + 0.002 TRNA(Cys) + 0.021 TRNA(Asp) + 0.023 TRNA (Glu) + 0.021 TRNA(Phe) + 0.028 TRNA(Gly) + 0.005 TRNA(His) + 0.017 TRNA(Ile) + 0.018 TRNA(Lys) + 0.024 TRNA(Leu) + 0.019 TRNA Asn C10H17O10PR2 + 0.008 TRNA(Pro) + 0.009 TRNA(Gln) + 0.011 TRNA(Arg) + 0.016 TRNA(Ser) + 0.014 TRNA(Thr) + 0.02 TRNA(Val) + 0.003 TRNA(Trp) + 0.019 TRNA(Tyr) + 0.31 capacity pm_translation + 0.31 ADP + 0.031 capacity pm_folding + macromolecule b3619 (P67910) | cytosol | - | - | -
production reaction for b3620 (µmol) | 0.001 N-Formylmethionyl-tRNA + 0.697 GTP + 1.047 H2O + 0.036 L-Alanyl-tRNA(Ala) + 0.005 L-Cysteinyl-tRNA(Cys) + 0.014 L-Aspartyl-tRNA(Asp) + 0.023 L-Glutamyl-tRNA(Glu) + 0.008 L-Phenylalanyl-tRNA(Phe) + 0.024 Glycyl-tRNA(Gly) + 0.01 L-Histidyl-tRNA(His) + 0.019 L-Isoleucyl-tRNA(Ile) + 0.014 L-Lysine-tRNA (Lys) + 0.041 L-Leucyl-tRNA(Leu) + 0.012 L-Methionyl-tRNA (Met) + 0.01 L-Asparaginyl-tRNA(Asn) + 0.024 L-Prolyl-tRNA(Pro) + 0.017 L-Glutaminyl-tRNA(Gln) + 0.023 L-Arginyl-tRNA(Arg) + 0.018 L-Seryl-tRNA(Ser) + 0.01 L-Threonyl-tRNA(Thr) + 0.019 L-Valyl-tRNA(Val) + 0.007 L-Tryptophanyl-tRNA(Trp) + 0.014 L-Tyrosyl-tRNA(Tyr) + 0.348 ATP → 0.013 TRNA(Met) + 0.001 L-Methionine + 0.001 Formate + 0.697 GDP + 1.045 Phosphate + 1.394 H+ + 0.036 TRNA(Ala) + 0.005 TRNA(Cys) + 0.014 TRNA(Asp) + 0.023 TRNA (Glu) + 0.008 TRNA(Phe) + 0.024 TRNA(Gly) + 0.01 TRNA(His) + 0.019 TRNA(Ile) + 0.014 TRNA(Lys) + 0.041 TRNA(Leu) + 0.01 TRNA Asn C10H17O10PR2 + 0.024 TRNA(Pro) + 0.017 TRNA(Gln) + 0.023 TRNA(Arg) + 0.018 TRNA(Ser) + 0.01 TRNA(Thr) + 0.019 TRNA(Val) + 0.007 TRNA(Trp) + 0.014 TRNA(Tyr) + 0.348 capacity pm_translation + 0.348 ADP + 0.0348 capacity pm_folding + macromolecule b3620 (P37692) | cytosol | - | - | -
production reaction for b3621 (µmol) | 0.001 N-Formylmethionyl-tRNA + 0.639 GTP + 0.96 H2O + 0.04 L-Alanyl-tRNA(Ala) + 0.001 L-Cysteinyl-tRNA(Cys) + 0.014 L-Aspartyl-tRNA(Asp) + 0.021 L-Glutamyl-tRNA(Glu) + 0.01 L-Phenylalanyl-tRNA(Phe) + 0.021 Glycyl-tRNA(Gly) + 0.013 L-Histidyl-tRNA(His) + 0.016 L-Isoleucyl-tRNA(Ile) + 0.018 L-Lysine-tRNA (Lys) + 0.032 L-Leucyl-tRNA(Leu) + 0.005 L-Methionyl-tRNA (Met) + 0.008 L-Asparaginyl-tRNA(Asn) + 0.016 L-Prolyl-tRNA(Pro) + 0.013 L-Glutaminyl-tRNA(Gln) + 0.021 L-Arginyl-tRNA(Arg) + 0.015 L-Seryl-tRNA(Ser) + 0.015 L-Threonyl-tRNA(Thr) + 0.024 L-Valyl-tRNA(Val) + 0.008 L-Tryptophanyl-tRNA(Trp) + 0.008 L-Tyrosyl-tRNA(Tyr) + 0.319 ATP → 0.006 TRNA(Met) + 0.001 L-Methionine + 0.001 Formate + 0.639 GDP + 0.958 Phosphate + 1.278 H+ + 0.04 TRNA(Ala) + 0.001 TRNA(Cys) + 0.014 TRNA(Asp) + 0.021 TRNA (Glu) + 0.01 TRNA(Phe) + 0.021 TRNA(Gly) + 0.013 TRNA(His) + 0.016 TRNA(Ile) + 0.018 TRNA(Lys) + 0.032 TRNA(Leu) + 0.008 TRNA Asn C10H17O10PR2 + 0.016 TRNA(Pro) + 0.013 TRNA(Gln) + 0.021 TRNA(Arg) + 0.015 TRNA(Ser) + 0.015 TRNA(Thr) + 0.024 TRNA(Val) + 0.008 TRNA(Trp) + 0.008 TRNA(Tyr) + 0.319 capacity pm_translation + 0.319 ADP + 0.0319 capacity pm_folding + macromolecule b3621 (P24173) | cytosol | - | - | -
production reaction for b3622 (µmol) | 0.001 N-Formylmethionyl-tRNA [cytosol] + 0.839 GTP [cytosol] + 1.26 H2O [cytosol] + 0.032 L-Alanyl-tRNA(Ala) [cytosol] + 0.004 L-Cysteinyl-tRNA(Cys) [cytosol] + 0.006 L-Aspartyl-tRNA(Asp) [cytosol] + 0.012 L-Glutamyl-tRNA(Glu) [cytosol] + 0.027 L-Phenylalanyl-tRNA(Phe) [cytosol] + 0.019 Glycyl-tRNA(Gly) [cytosol] + 0.007 L-Histidyl-tRNA(His) [cytosol] + 0.056 L-Isoleucyl-tRNA(Ile) [cytosol] + 0.02 L-Lysine-tRNA (Lys) [cytosol] + 0.064 L-Leucyl-tRNA(Leu) [cytosol] + 0.008 L-Methionyl-tRNA (Met) [cytosol] + 0.029 L-Asparaginyl-tRNA(Asn) [cytosol] + 0.009 L-Prolyl-tRNA(Pro) [cytosol] + 0.004 L-Glutaminyl-tRNA(Gln) [cytosol] + 0.014 L-Arginyl-tRNA(Arg) [cytosol] + 0.041 L-Seryl-tRNA(Ser) [cytosol] + 0.023 L-Threonyl-tRNA(Thr) [cytosol] + 0.02 L-Valyl-tRNA(Val) [cytosol] + 0.002 L-Tryptophanyl-tRNA(Trp) [cytosol] + 0.022 L-Tyrosyl-tRNA(Tyr) [cytosol] + 0.419 ATP [cytosol] → 0.009 TRNA(Met) [cytosol] + 0.001 L-Methionine [cytosol] + 0.001 Formate [cytosol] + 0.839 GDP [cytosol] + 1.258 Phosphate [cytosol] + 1.678 H+ [cytosol] + 0.032 TRNA(Ala) [cytosol] + 0.004 TRNA(Cys) [cytosol] + 0.006 TRNA(Asp) [cytosol] + 0.012 TRNA (Glu) [cytosol] + 0.027 TRNA(Phe) [cytosol] + 0.019 TRNA(Gly) [cytosol] + 0.007 TRNA(His) [cytosol] + 0.056 TRNA(Ile) [cytosol] + 0.02 TRNA(Lys) [cytosol] + 0.064 TRNA(Leu) [cytosol] + 0.029 TRNA Asn C10H17O10PR2 [cytosol] + 0.009 TRNA(Pro) [cytosol] + 0.004 TRNA(Gln) [cytosol] + 0.014 TRNA(Arg) [cytosol] + 0.041 TRNA(Ser) [cytosol] + 0.023 TRNA(Thr) [cytosol] + 0.02 TRNA(Val) [cytosol] + 0.002 TRNA(Trp) [cytosol] + 0.022 TRNA(Tyr) [cytosol] + 0.419 capacity pm_translation [cytosol] + 0.419 ADP [cytosol] + 0.0419 capacity pm_folding [cytosol] + macromolecule b3622 (P27243) [periplasm] | several | - | - | -
production reaction for b3623 (µmol) | 0.001 N-Formylmethionyl-tRNA + 0.715 GTP + 1.074 H2O + 0.009 L-Alanyl-tRNA(Ala) + 0.006 L-Cysteinyl-tRNA(Cys) + 0.02 L-Aspartyl-tRNA(Asp) + 0.02 L-Glutamyl-tRNA(Glu) + 0.023 L-Phenylalanyl-tRNA(Phe) + 0.012 Glycyl-tRNA(Gly) + 0.016 L-Histidyl-tRNA(His) + 0.039 L-Isoleucyl-tRNA(Ile) + 0.033 L-Lysine-tRNA (Lys) + 0.038 L-Leucyl-tRNA(Leu) + 0.004 L-Methionyl-tRNA (Met) + 0.017 L-Asparaginyl-tRNA(Asn) + 0.015 L-Prolyl-tRNA(Pro) + 0.007 L-Glutaminyl-tRNA(Gln) + 0.013 L-Arginyl-tRNA(Arg) + 0.024 L-Seryl-tRNA(Ser) + 0.025 L-Threonyl-tRNA(Thr) + 0.016 L-Valyl-tRNA(Val) + 0.002 L-Tryptophanyl-tRNA(Trp) + 0.018 L-Tyrosyl-tRNA(Tyr) + 0.357 ATP → 0.005 TRNA(Met) + 0.001 L-Methionine + 0.001 Formate + 0.715 GDP + 1.072 Phosphate + 1.43 H+ + 0.009 TRNA(Ala) + 0.006 TRNA(Cys) + 0.02 TRNA(Asp) + 0.02 TRNA (Glu) + 0.023 TRNA(Phe) + 0.012 TRNA(Gly) + 0.016 TRNA(His) + 0.039 TRNA(Ile) + 0.033 TRNA(Lys) + 0.038 TRNA(Leu) + 0.017 TRNA Asn C10H17O10PR2 + 0.015 TRNA(Pro) + 0.007 TRNA(Gln) + 0.013 TRNA(Arg) + 0.024 TRNA(Ser) + 0.025 TRNA(Thr) + 0.016 TRNA(Val) + 0.002 TRNA(Trp) + 0.018 TRNA(Tyr) + 0.357 capacity pm_translation + 0.357 ADP + 0.0357 capacity pm_folding + macromolecule b3623 (P27242) | cytosol | - | - | -
production reaction for b3624 (µmol) | 0.001 N-Formylmethionyl-tRNA + 0.567 GTP + 0.852 H2O + 0.011 L-Alanyl-tRNA(Ala) + 0.006 L-Cysteinyl-tRNA(Cys) + 0.022 L-Aspartyl-tRNA(Asp) + 0.01 L-Glutamyl-tRNA(Glu) + 0.016 L-Phenylalanyl-tRNA(Phe) + 0.009 Glycyl-tRNA(Gly) + 0.005 L-Histidyl-tRNA(His) + 0.03 L-Isoleucyl-tRNA(Ile) + 0.025 L-Lysine-tRNA (Lys) + 0.026 L-Leucyl-tRNA(Leu) + 0.005 L-Methionyl-tRNA (Met) + 0.015 L-Asparaginyl-tRNA(Asn) + 0.008 L-Prolyl-tRNA(Pro) + 0.009 L-Glutaminyl-tRNA(Gln) + 0.018 L-Arginyl-tRNA(Arg) + 0.026 L-Seryl-tRNA(Ser) + 0.011 L-Threonyl-tRNA(Thr) + 0.015 L-Valyl-tRNA(Val) + 0.016 L-Tyrosyl-tRNA(Tyr) + 0.283 ATP → 0.006 TRNA(Met) + 0.001 L-Methionine + 0.001 Formate + 0.567 GDP + 0.85 Phosphate + 1.134 H+ + 0.011 TRNA(Ala) + 0.006 TRNA(Cys) + 0.022 TRNA(Asp) + 0.01 TRNA (Glu) + 0.016 TRNA(Phe) + 0.009 TRNA(Gly) + 0.005 TRNA(His) + 0.03 TRNA(Ile) + 0.025 TRNA(Lys) + 0.026 TRNA(Leu) + 0.015 TRNA Asn C10H17O10PR2 + 0.008 TRNA(Pro) + 0.009 TRNA(Gln) + 0.018 TRNA(Arg) + 0.026 TRNA(Ser) + 0.011 TRNA(Thr) + 0.015 TRNA(Val) + 0.016 TRNA(Tyr) + 0.283 capacity pm_translation + 0.283 ADP + 0.0283 capacity pm_folding + macromolecule b3624 (P27241) | cytosol | - | - | -
production reaction for b3625 (µmol) | 0.001 N-Formylmethionyl-tRNA + 0.465 GTP + 0.699 H2O + 0.007 L-Alanyl-tRNA(Ala) + 0.001 L-Cysteinyl-tRNA(Cys) + 0.019 L-Aspartyl-tRNA(Asp) + 0.011 L-Glutamyl-tRNA(Glu) + 0.011 L-Phenylalanyl-tRNA(Phe) + 0.012 Glycyl-tRNA(Gly) + 0.005 L-Histidyl-tRNA(His) + 0.023 L-Isoleucyl-tRNA(Ile) + 0.025 L-Lysine-tRNA (Lys) + 0.024 L-Leucyl-tRNA(Leu) + 0.007 L-Methionyl-tRNA (Met) + 0.016 L-Asparaginyl-tRNA(Asn) + 0.004 L-Prolyl-tRNA(Pro) + 0.007 L-Glutaminyl-tRNA(Gln) + 0.019 L-Arginyl-tRNA(Arg) + 0.01 L-Seryl-tRNA(Ser) + 0.007 L-Threonyl-tRNA(Thr) + 0.012 L-Valyl-tRNA(Val) + 0.012 L-Tyrosyl-tRNA(Tyr) + 0.232 ATP → 0.008 TRNA(Met) + 0.001 L-Methionine + 0.001 Formate + 0.465 GDP + 0.697 Phosphate + 0.93 H+ + 0.007 TRNA(Ala) + 0.001 TRNA(Cys) + 0.019 TRNA(Asp) + 0.011 TRNA (Glu) + 0.011 TRNA(Phe) + 0.012 TRNA(Gly) + 0.005 TRNA(His) + 0.023 TRNA(Ile) + 0.025 TRNA(Lys) + 0.024 TRNA(Leu) + 0.016 TRNA Asn C10H17O10PR2 + 0.004 TRNA(Pro) + 0.007 TRNA(Gln) + 0.019 TRNA(Arg) + 0.01 TRNA(Ser) + 0.007 TRNA(Thr) + 0.012 TRNA(Val) + 0.012 TRNA(Tyr) + 0.232 capacity pm_translation + 0.232 ADP + 0.0232 capacity pm_folding + macromolecule b3625 (P27240) | cytosol | - | - | -
production reaction for b3626 (µmol) | 0.001 N-Formylmethionyl-tRNA + 0.677 GTP + 1.017 H2O + 0.023 L-Alanyl-tRNA(Ala) + 0.006 L-Cysteinyl-tRNA(Cys) + 0.024 L-Aspartyl-tRNA(Asp) + 0.012 L-Glutamyl-tRNA(Glu) + 0.011 L-Phenylalanyl-tRNA(Phe) + 0.014 Glycyl-tRNA(Gly) + 0.008 L-Histidyl-tRNA(His) + 0.024 L-Isoleucyl-tRNA(Ile) + 0.031 L-Lysine-tRNA (Lys) + 0.042 L-Leucyl-tRNA(Leu) + 0.006 L-Methionyl-tRNA (Met) + 0.017 L-Asparaginyl-tRNA(Asn) + 0.01 L-Prolyl-tRNA(Pro) + 0.012 L-Glutaminyl-tRNA(Gln) + 0.013 L-Arginyl-tRNA(Arg) + 0.018 L-Seryl-tRNA(Ser) + 0.015 L-Threonyl-tRNA(Thr) + 0.023 L-Valyl-tRNA(Val) + 0.006 L-Tryptophanyl-tRNA(Trp) + 0.023 L-Tyrosyl-tRNA(Tyr) + 0.001 Magnesium + 0.338 ATP → 0.007 TRNA(Met) + 0.001 L-Methionine + 0.001 Formate + 0.677 GDP + 1.015 Phosphate + 1.354 H+ + 0.023 TRNA(Ala) + 0.006 TRNA(Cys) + 0.024 TRNA(Asp) + 0.012 TRNA (Glu) + 0.011 TRNA(Phe) + 0.014 TRNA(Gly) + 0.008 TRNA(His) + 0.024 TRNA(Ile) + 0.031 TRNA(Lys) + 0.042 TRNA(Leu) + 0.017 TRNA Asn C10H17O10PR2 + 0.01 TRNA(Pro) + 0.012 TRNA(Gln) + 0.013 TRNA(Arg) + 0.018 TRNA(Ser) + 0.015 TRNA(Thr) + 0.023 TRNA(Val) + 0.006 TRNA(Trp) + 0.023 TRNA(Tyr) + 0.338 capacity pm_translation + 0.338 ADP + 0.0338 capacity pm_folding + macromolecule b3626 (P27129) | cytosol | - | - | -
production reaction for b3627 (µmol) | 0.001 N-Formylmethionyl-tRNA + 0.679 GTP + 1.02 H2O + 0.027 L-Alanyl-tRNA(Ala) + 0.004 L-Cysteinyl-tRNA(Cys) + 0.023 L-Aspartyl-tRNA(Asp) + 0.013 L-Glutamyl-tRNA(Glu) + 0.024 L-Phenylalanyl-tRNA(Phe) + 0.014 Glycyl-tRNA(Gly) + 0.01 L-Histidyl-tRNA(His) + 0.03 L-Isoleucyl-tRNA(Ile) + 0.027 L-Lysine-tRNA (Lys) + 0.03 L-Leucyl-tRNA(Leu) + 0.006 L-Methionyl-tRNA (Met) + 0.022 L-Asparaginyl-tRNA(Asn) + 0.012 L-Prolyl-tRNA(Pro) + 0.014 L-Glutaminyl-tRNA(Gln) + 0.01 L-Arginyl-tRNA(Arg) + 0.017 L-Seryl-tRNA(Ser) + 0.016 L-Threonyl-tRNA(Thr) + 0.013 L-Valyl-tRNA(Val) + 0.008 L-Tryptophanyl-tRNA(Trp) + 0.019 L-Tyrosyl-tRNA(Tyr) + 0.001 Magnesium + 0.339 ATP → 0.007 TRNA(Met) + 0.001 L-Methionine + 0.001 Formate + 0.679 GDP + 1.018 Phosphate + 1.358 H+ + 0.027 TRNA(Ala) + 0.004 TRNA(Cys) + 0.023 TRNA(Asp) + 0.013 TRNA (Glu) + 0.024 TRNA(Phe) + 0.014 TRNA(Gly) + 0.01 TRNA(His) + 0.03 TRNA(Ile) + 0.027 TRNA(Lys) + 0.03 TRNA(Leu) + 0.022 TRNA Asn C10H17O10PR2 + 0.012 TRNA(Pro) + 0.014 TRNA(Gln) + 0.01 TRNA(Arg) + 0.017 TRNA(Ser) + 0.016 TRNA(Thr) + 0.013 TRNA(Val) + 0.008 TRNA(Trp) + 0.019 TRNA(Tyr) + 0.339 capacity pm_translation + 0.339 ADP + 0.0339 capacity pm_folding + macromolecule b3627 (P27128) | cytosol | - | - | -
production reaction for b3628 (µmol) | 0.001 N-Formylmethionyl-tRNA + 0.719 GTP + 1.08 H2O + 0.023 L-Alanyl-tRNA(Ala) + 0.008 L-Cysteinyl-tRNA(Cys) + 0.022 L-Aspartyl-tRNA(Asp) + 0.022 L-Glutamyl-tRNA(Glu) + 0.019 L-Phenylalanyl-tRNA(Phe) + 0.026 Glycyl-tRNA(Gly) + 0.012 L-Histidyl-tRNA(His) + 0.037 L-Isoleucyl-tRNA(Ile) + 0.025 L-Lysine-tRNA (Lys) + 0.025 L-Leucyl-tRNA(Leu) + 0.008 L-Methionyl-tRNA (Met) + 0.009 L-Asparaginyl-tRNA(Asn) + 0.013 L-Prolyl-tRNA(Pro) + 0.017 L-Glutaminyl-tRNA(Gln) + 0.015 L-Arginyl-tRNA(Arg) + 0.026 L-Seryl-tRNA(Ser) + 0.011 L-Threonyl-tRNA(Thr) + 0.02 L-Valyl-tRNA(Val) + 0.008 L-Tryptophanyl-tRNA(Trp) + 0.013 L-Tyrosyl-tRNA(Tyr) + 0.359 ATP → 0.009 TRNA(Met) + 0.001 L-Methionine + 0.001 Formate + 0.719 GDP + 1.078 Phosphate + 1.438 H+ + 0.023 TRNA(Ala) + 0.008 TRNA(Cys) + 0.022 TRNA(Asp) + 0.022 TRNA (Glu) + 0.019 TRNA(Phe) + 0.026 TRNA(Gly) + 0.012 TRNA(His) + 0.037 TRNA(Ile) + 0.025 TRNA(Lys) + 0.025 TRNA(Leu) + 0.009 TRNA Asn C10H17O10PR2 + 0.013 TRNA(Pro) + 0.017 TRNA(Gln) + 0.015 TRNA(Arg) + 0.026 TRNA(Ser) + 0.011 TRNA(Thr) + 0.02 TRNA(Val) + 0.008 TRNA(Trp) + 0.013 TRNA(Tyr) + 0.359 capacity pm_translation + 0.359 ADP + 0.0359 capacity pm_folding + macromolecule b3628 (P27127) | cytosol | - | - | -
production reaction for b3629 (µmol) | 0.001 N-Formylmethionyl-tRNA + 0.623 GTP + 0.936 H2O + 0.007 L-Alanyl-tRNA(Ala) + 0.003 L-Cysteinyl-tRNA(Cys) + 0.024 L-Aspartyl-tRNA(Asp) + 0.016 L-Glutamyl-tRNA(Glu) + 0.019 L-Phenylalanyl-tRNA(Phe) + 0.012 Glycyl-tRNA(Gly) + 0.004 L-Histidyl-tRNA(His) + 0.043 L-Isoleucyl-tRNA(Ile) + 0.035 L-Lysine-tRNA (Lys) + 0.025 L-Leucyl-tRNA(Leu) + 0.007 L-Methionyl-tRNA (Met) + 0.029 L-Asparaginyl-tRNA(Asn) + 0.005 L-Prolyl-tRNA(Pro) + 0.007 L-Glutaminyl-tRNA(Gln) + 0.011 L-Arginyl-tRNA(Arg) + 0.019 L-Seryl-tRNA(Ser) + 0.014 L-Threonyl-tRNA(Thr) + 0.011 L-Valyl-tRNA(Val) + 0.005 L-Tryptophanyl-tRNA(Trp) + 0.015 L-Tyrosyl-tRNA(Tyr) + 0.311 ATP → 0.008 TRNA(Met) + 0.001 L-Methionine + 0.001 Formate + 0.623 GDP + 0.934 Phosphate + 1.246 H+ + 0.007 TRNA(Ala) + 0.003 TRNA(Cys) + 0.024 TRNA(Asp) + 0.016 TRNA (Glu) + 0.019 TRNA(Phe) + 0.012 TRNA(Gly) + 0.004 TRNA(His) + 0.043 TRNA(Ile) + 0.035 TRNA(Lys) + 0.025 TRNA(Leu) + 0.029 TRNA Asn C10H17O10PR2 + 0.005 TRNA(Pro) + 0.007 TRNA(Gln) + 0.011 TRNA(Arg) + 0.019 TRNA(Ser) + 0.014 TRNA(Thr) + 0.011 TRNA(Val) + 0.005 TRNA(Trp) + 0.015 TRNA(Tyr) + 0.311 capacity pm_translation + 0.311 ADP + 0.0311 capacity pm_folding + macromolecule b3629 (P27126) | cytosol | - | - | -
production reaction for b3630 (µmol) | 0.001 N-Formylmethionyl-tRNA + 0.531 GTP + 0.798 H2O + 0.015 L-Alanyl-tRNA(Ala) + 0.003 L-Cysteinyl-tRNA(Cys) + 0.014 L-Aspartyl-tRNA(Asp) + 0.017 L-Glutamyl-tRNA(Glu) + 0.011 L-Phenylalanyl-tRNA(Phe) + 0.016 Glycyl-tRNA(Gly) + 0.008 L-Histidyl-tRNA(His) + 0.019 L-Isoleucyl-tRNA(Ile) + 0.021 L-Lysine-tRNA (Lys) + 0.033 L-Leucyl-tRNA(Leu) + 0.01 L-Methionyl-tRNA (Met) + 0.008 L-Asparaginyl-tRNA(Asn) + 0.009 L-Prolyl-tRNA(Pro) + 0.004 L-Glutaminyl-tRNA(Gln) + 0.026 L-Arginyl-tRNA(Arg) + 0.011 L-Seryl-tRNA(Ser) + 0.015 L-Threonyl-tRNA(Thr) + 0.014 L-Valyl-tRNA(Val) + 0.006 L-Tryptophanyl-tRNA(Trp) + 0.005 L-Tyrosyl-tRNA(Tyr) + 0.001 Magnesium + 0.265 ATP → 0.011 TRNA(Met) + 0.001 L-Methionine + 0.001 Formate + 0.531 GDP + 0.796 Phosphate + 1.062 H+ + 0.015 TRNA(Ala) + 0.003 TRNA(Cys) + 0.014 TRNA(Asp) + 0.017 TRNA (Glu) + 0.011 TRNA(Phe) + 0.016 TRNA(Gly) + 0.008 TRNA(His) + 0.019 TRNA(Ile) + 0.021 TRNA(Lys) + 0.033 TRNA(Leu) + 0.008 TRNA Asn C10H17O10PR2 + 0.009 TRNA(Pro) + 0.004 TRNA(Gln) + 0.026 TRNA(Arg) + 0.011 TRNA(Ser) + 0.015 TRNA(Thr) + 0.014 TRNA(Val) + 0.006 TRNA(Trp) + 0.005 TRNA(Tyr) + 0.265 capacity pm_translation + 0.265 ADP + 0.0265 capacity pm_folding + macromolecule b3630 (P25741) | cytosol | - | - | -
production reaction for b3631 (µmol) | 0.001 N-Formylmethionyl-tRNA + 0.749 GTP + 1.125 H2O + 0.04 L-Alanyl-tRNA(Ala) + 0.005 L-Cysteinyl-tRNA(Cys) + 0.018 L-Aspartyl-tRNA(Asp) + 0.025 L-Glutamyl-tRNA(Glu) + 0.018 L-Phenylalanyl-tRNA(Phe) + 0.024 Glycyl-tRNA(Gly) + 0.013 L-Histidyl-tRNA(His) + 0.016 L-Isoleucyl-tRNA(Ile) + 0.02 L-Lysine-tRNA (Lys) + 0.035 L-Leucyl-tRNA(Leu) + 0.007 L-Methionyl-tRNA (Met) + 0.013 L-Asparaginyl-tRNA(Asn) + 0.017 L-Prolyl-tRNA(Pro) + 0.021 L-Glutaminyl-tRNA(Gln) + 0.023 L-Arginyl-tRNA(Arg) + 0.017 L-Seryl-tRNA(Ser) + 0.016 L-Threonyl-tRNA(Thr) + 0.024 L-Valyl-tRNA(Val) + 0.003 L-Tryptophanyl-tRNA(Trp) + 0.019 L-Tyrosyl-tRNA(Tyr) + 0.374 ATP → 0.008 TRNA(Met) + 0.001 L-Methionine + 0.001 Formate + 0.749 GDP + 1.123 Phosphate + 1.498 H+ + 0.04 TRNA(Ala) + 0.005 TRNA(Cys) + 0.018 TRNA(Asp) + 0.025 TRNA (Glu) + 0.018 TRNA(Phe) + 0.024 TRNA(Gly) + 0.013 TRNA(His) + 0.016 TRNA(Ile) + 0.02 TRNA(Lys) + 0.035 TRNA(Leu) + 0.013 TRNA Asn C10H17O10PR2 + 0.017 TRNA(Pro) + 0.021 TRNA(Gln) + 0.023 TRNA(Arg) + 0.017 TRNA(Ser) + 0.016 TRNA(Thr) + 0.024 TRNA(Val) + 0.003 TRNA(Trp) + 0.019 TRNA(Tyr) + 0.374 capacity pm_translation + 0.374 ADP + 0.0374 capacity pm_folding + macromolecule b3631 (P25740) | cytosol | - | - | -
production reaction for b3632 (µmol) | 0.001 N-Formylmethionyl-tRNA + 0.689 GTP + 1.035 H2O + 0.029 L-Alanyl-tRNA(Ala) + 0.006 L-Cysteinyl-tRNA(Cys) + 0.025 L-Aspartyl-tRNA(Asp) + 0.014 L-Glutamyl-tRNA(Glu) + 0.01 L-Phenylalanyl-tRNA(Phe) + 0.019 Glycyl-tRNA(Gly) + 0.011 L-Histidyl-tRNA(His) + 0.027 L-Isoleucyl-tRNA(Ile) + 0.022 L-Lysine-tRNA (Lys) + 0.035 L-Leucyl-tRNA(Leu) + 0.008 L-Methionyl-tRNA (Met) + 0.014 L-Asparaginyl-tRNA(Asn) + 0.018 L-Prolyl-tRNA(Pro) + 0.013 L-Glutaminyl-tRNA(Gln) + 0.016 L-Arginyl-tRNA(Arg) + 0.014 L-Seryl-tRNA(Ser) + 0.023 L-Threonyl-tRNA(Thr) + 0.021 L-Valyl-tRNA(Val) + 0.007 L-Tryptophanyl-tRNA(Trp) + 0.012 L-Tyrosyl-tRNA(Tyr) + 0.344 ATP → 0.009 TRNA(Met) + 0.001 L-Methionine + 0.001 Formate + 0.689 GDP + 1.033 Phosphate + 1.378 H+ + 0.029 TRNA(Ala) + 0.006 TRNA(Cys) + 0.025 TRNA(Asp) + 0.014 TRNA (Glu) + 0.01 TRNA(Phe) + 0.019 TRNA(Gly) + 0.011 TRNA(His) + 0.027 TRNA(Ile) + 0.022 TRNA(Lys) + 0.035 TRNA(Leu) + 0.014 TRNA Asn C10H17O10PR2 + 0.018 TRNA(Pro) + 0.013 TRNA(Gln) + 0.016 TRNA(Arg) + 0.014 TRNA(Ser) + 0.023 TRNA(Thr) + 0.021 TRNA(Val) + 0.007 TRNA(Trp) + 0.012 TRNA(Tyr) + 0.344 capacity pm_translation + 0.344 ADP + 0.0344 capacity pm_folding + macromolecule b3632 (P25742) | cytosol | - | - | -